Sulfur cycle - Neisseria zoodegmatis
KEGG pathway nzo01320
Organism: Neisseria zoodegmatis (Prokaryotes > Bacteria > Betaproteobacteria > Neisseria)
The steps and any description are KEGG's general ones. This genome's genes are matched to them by orthology.
Class: Pathway map

Assimilatory sulfate reduction, sulfate => H2S (module M00176, partly present):
1) Sulfate => Adenylyl sulfate. ATP + Sulfate <=> Diphosphate + Adenylyl sulfate (R00529, EC 2.7.7.4). Catalysed by sulfate adenylyltransferase subunit 1: cysN (SAMEA4504057_1162); sulfate adenylyltransferase subunit 2: cysD (SAMEA4504057_1987).
2) Adenylyl sulfate => 3'-Phosphoadenylyl sulfate. Reaction R00509. No gene is listed for this step.
3) 3'-Phosphoadenylyl sulfate => Sulfite. Thioredoxin + 3'-Phosphoadenylyl sulfate <=> Thioredoxin disulfide + Sulfite + Adenosine 3',5'-bisphosphate (R02021, EC 1.8.4.8). Catalysed by phosphoadenosine phosphosulfate reductase: cysH (SAMEA4504057_1832).
4) Sulfite => Hydrogen sulfide. Hydrogen sulfide + 3 NADP+ + 3 H2O <=> Sulfite + 3 NADPH + 3 H+ (R00858, EC 1.8.1.2). Catalysed by sulfite reductase (NADPH) flavoprotein alpha-component: cysJ (SAMEA4504057_1498); sulfite reductase (NADPH) hemoprotein beta-component: cysI (SAMEA4504057_1669).

Further reactions:
- Thiosulfate => Tetrathionate. 2 Thiosulfate + 2 Ferricytochrome c <=> Tetrathionate + 2 Ferrocytochrome c (R00029, EC 1.8.2.2). Catalysed by thiosulfate dehydrogenase: SAMEA4504057_1734.
- Hydrogen sulfide => L-Cysteine. O-Acetyl-L-serine + Hydrogen sulfide <=> L-Cysteine + Acetate (R00897, EC 2.5.1.47). Catalysed by cysteine synthase: cysK (SAMEA4504057_1438).

Modules complete in this genome:
- Cysteine biosynthesis, serine => cysteine (M00021)
